Bordetella_SEED_model (Devlin-Moyer/macaw): Limonene and pinene degradation
Organism: an organism or community that the file does not name
3 reactions and 2 genes.
The model file names no subsystems; reactions are grouped by the subsystem or pathway that their identifiers have in BiGG, VMH, KEGG or MetaCyc, so a group may be only a fragment of its pathway.

- H2O + NAD + trans-2-Methyl-5-isopropylhexa-2,5-dienal <=> NADH + 2 H+ + trans-2-Methyl-5-isopropylhexa-2,5-dienoic acid in the cytosol_0. trans-2-Methyl-5-isopropylhexa-2,5-dienal dehydrogenase (EC 1.2.1.-), encoded by BP1484.
- H2O + NAD + cis-2-Methyl-5-isopropylhexa-2,5-dienal <=> NADH + 2 H+ + cis-2-Methyl-5-isopropylhexa-2,5-dienoic acid in the cytosol_0. cis-2-Methyl-5-isopropylhexa-2,5-dienal dehydrogenase (EC 1.2.1.-), encoded by BP1484.
- H2O + 3-Isopropylbut-3-enoyl-CoA <=> CoA + 2 H+ + 3-Isopropylbut-3-enoic acid in the cytosol_0. 3-Isopropylbut-3-enoyl-CoA thioesterase (EC 3.1.2.-), encoded by BP3750.